One subsystem of 2702.506 (emmamglass/bacterialvaginosis_interactions), a genome-scale metabolic model of Gardnerella vaginalis: 33 reactions and 6 genes.
The model file names no subsystems; reactions are grouped by the subsystem or pathway that their identifiers have in BiGG, VMH, KEGG or MetaCyc, so a group may be only a fragment of its pathway.
Gene identifiers with a prefix, such as gvg:HMPREF0421_21228, appear to be sequence matches in KEGG and can belong to other species.

reaction | equation | compartment | EC | gene rule | PMID
3-Oxo-Dodecanoyl-[Acyl-Carrier Protein] Reductase | NADP + D-3-Hydroxydodecanoyl-[acp] ⇌ NADPH + 3-oxododecanoyl-acp | cytosol | 1.1.1.100, 2.3.1.85, 2.3.1.86 | gvg:HMPREF0421_21228 or gvh:HMPREF9231_0565 | -
3-oxo-dodecanoyl-[acyl-carrier protein] synthase | Decanoyl-ACP + Malonyl-acyl-carrierprotein- ⇌ CO2 + 3-oxododecanoyl-acp + ACP | cytosol | 2.3.1.179, 2.3.1.180, 2.3.1.41 | gvg:HMPREF0421_21228 | -
3-oxoacyl-[acyl-carrier-protein] synthase | Myristoyl-ACP + Malonyl-acyl-carrierprotein- ⇌ CO2 + 3-oxohexadecanoyl-acp + ACP | cytosol | 2.3.1.179, 2.3.1.180, 2.3.1.41 | gvg:HMPREF0421_21228 | -
(3R)-3-Hydroxypalmitoyl-[acyl-carrier-protein]:NADP+ oxidoreductase | R-3-hydroxypalmitoyl-acyl-carrierprotein- + NADP + 2 H+ ⇌ NADPH + 3-oxohexadecanoyl-acp | cytosol | 1.1.1.100, 2.3.1.85, 2.3.1.86 | gvg:HMPREF0421_21228 or gvh:HMPREF9231_0565 | -
Acetoacetyl-[Acyl-Carrier Protein] Synthase | Acetyl-ACP + Malonyl-acyl-carrierprotein- ⇌ Acetoacetyl-ACP + CO2 + ACP | cytosol | 2.3.1.179, 2.3.1.180, 2.3.1.41 | gvg:HMPREF0421_21228 | -
(3R)-3-Hydroxybutanoyl-[acyl-carrier protein]:NADP+ oxidoreductase | (R)-3-Hydroxybutanoyl-[acyl-carrier protein] + NADP ⇌ NADPH + Acetoacetyl-ACP | cytosol | 1.1.1.100, 2.3.1.85, 2.3.1.86 | gvg:HMPREF0421_21228 or gvh:HMPREF9231_0565 | -
3-Oxoacyl-[Acyl-Carrier-Protein] Synthase Homolog | hexadecanoyl-acp + H+ + Malonyl-acyl-carrierprotein- ⇌ 3-Oxostearoyl-[acp] + CO2 + ACP | cytosol | 2.3.1.-, 2.3.1.179, 2.3.1.41 | gvg:HMPREF0421_21228 | -
Beta-Ketoacyl-Acp Synthetase | Dodecanoyl-ACP + Malonyl-acyl-carrierprotein- ⇌ CO2 + 3-oxotetradecanoyl-acp + ACP | cytosol | 2.3.1.179, 2.3.1.180, 2.3.1.41 | gvg:HMPREF0421_21228 | -
3-Oxo-Meristoyl-[Acyl-Carrier Protein] Reductase | HMA + NADP ⇌ 3-oxotetradecanoyl-acp + NADPH | cytosol | 1.1.1.100, 2.3.1.85, 2.3.1.86 | gvg:HMPREF0421_21228 or gvh:HMPREF9231_0565 | -
FabD | Malonyl-CoA + H+ + ACP ⇌ CoA + Malonyl-acyl-carrierprotein- | cytosol | 2.3.1.39, 2.3.1.85, 2.3.1.86 | gvg:HMPREF0421_21228 | -
3-oxo-decanoyl-[acyl-carrier protein] synthase | Octanoyl-ACP + Malonyl-acyl-carrierprotein- ⇌ 3-oxodecanoyl-acp + CO2 + ACP | cytosol | 2.3.1.179, 2.3.1.180, 2.3.1.41 | gvg:HMPREF0421_21228 | -
(3R)-3-Hydroxydecanoyl-[acyl-carrier-protein]:NADP+ oxidoreductase | (R)-3-Hydroxydecanoyl-[acyl-carrier protein] + NADP ⇌ NADPH + H+ + 3-oxodecanoyl-acp | cytosol | 1.1.1.100, 2.3.1.85, 2.3.1.86 | gvg:HMPREF0421_21228 or gvh:HMPREF9231_0565 | -
3-oxoacyl-[acyl-carrier-protein] synthase III, beta-ketoacyl-ACP synthase III / 3-ketoacyl-acyl carrier protein synthase III (KAS III) | Acetyl-CoA + ACP ⇌ CoA + Acetyl-ACP | cytosol | 2.3.1.179, 2.3.1.180, 2.3.1.38 | gvg:HMPREF0421_21228 | -
3-oxo-hexanoyl-[acyl-carrier protein] synthase | Butyryl-ACP + Malonyl-acyl-carrierprotein- ⇌ 3-Oxohexanoyl-[acp] + CO2 + ACP | cytosol | 2.3.1.179, 2.3.1.180, 2.3.1.41 | gvg:HMPREF0421_21228 | -
3-Hydroxyhexanoyl-[Acyl-Carrier Protein] Reductase | NADP + D-3-Hydroxyhexanoyl-[acp] ⇌ NADPH + 3-Oxohexanoyl-[acp] | cytosol | 1.1.1.100, 2.3.1.85, 2.3.1.86 | gvg:HMPREF0421_21228 or gvh:HMPREF9231_0565 | -
3-oxo-octanoyl-[acyl-carrier protein] synthase | H+ + Hexanoyl-ACP + Malonyl-acyl-carrierprotein- ⇌ CO2 + 3-oxooctanoyl-acp + ACP | cytosol | 2.3.1.179, 2.3.1.180, 2.3.1.41 | gvg:HMPREF0421_21228 | -
(3R)-3-Hydroxyoctanoyl-[acyl-carrier-protein]:NADP+ oxidoreductase | (R)-3-Hydroxyoctanoyl-[acyl-carrier protein] + NADP ⇌ 3-oxooctanoyl-acp + NADPH + H+ | cytosol | 1.1.1.100, 2.3.1.85, 2.3.1.86 | gvg:HMPREF0421_21228 or gvh:HMPREF9231_0565 | -
Trans Dodec-2-Enoyl-[Acp] Reductase | NAD + Dodecanoyl-ACP ⇌ NADH + 2 H+ + (2E)-Dodecenoyl-[acp] | cytosol | 1.3.1.9, 2.3.1.86 | gvg:HMPREF0421_21228 | -
Fatty-Acid Synthase | D-3-Hydroxydodecanoyl-[acp] ⇌ H2O + (2E)-Dodecenoyl-[acp] | cytosol | 2.3.1.85, 2.3.1.86, 4.2.1.58 | gvg:HMPREF0421_21228 | -
2enoyl-acp reductase (c10:0) | Decanoyl-ACP + NAD ⇌ (2E)-Decenoyl-[acp] + NADH + 2 H+ | cytosol | 1.3.1.9, 2.3.1.86 | gvg:HMPREF0421_21228 | -
Fatty-Acid Synthase | (R)-3-Hydroxydecanoyl-[acyl-carrier protein] ⇌ H2O + H+ + (2E)-Decenoyl-[acp] | cytosol | 2.3.1.85, 2.3.1.86, 4.2.1.58 | gvg:HMPREF0421_21228 | -
Fatty-Acid Synthase | (R)-3-Hydroxyoctanoyl-[acyl-carrier protein] ⇌ H2O + (2E)-Octenoyl-[acp] | cytosol | 2.3.1.85, 2.3.1.86, 4.2.1.58 | gvg:HMPREF0421_21228 | -
Trans Oct-2-Enoyl-[Acp] Reductase | Octanoyl-ACP + NAD ⇌ NADH + H+ + (2E)-Octenoyl-[acp] | cytosol | 1.3.1.9, 2.3.1.86 | gvg:HMPREF0421_21228 | -
Fatty-Acid Synthase | HMA ⇌ (2E)-Tetradecenoyl-[acp] + H2O | cytosol | 2.3.1.85, 2.3.1.86, 4.2.1.59 | gvg:HMPREF0421_21228 | -
C-acyltransferase(decarboxylating, oxoacyl- and enoyl-reducing) | NAD + Myristoyl-ACP ⇌ NADH + 2 H+ + (2E)-Tetradecenoyl-[acp] | cytosol | 1.3.1.9, 2.3.1.86 | gvg:HMPREF0421_21228 | -
2enoyl-acp reductase (c16:0) | NAD + hexadecanoyl-acp ⇌ (2E)-Hexadecenoyl-[acp] + NADH + H+ | cytosol | 1.3.1.9, 2.3.1.86 | gvg:HMPREF0421_21228 | -
Fatty-Acid Synthase | 2 H+ + R-3-hydroxypalmitoyl-acyl-carrierprotein- ⇌ H2O + (2E)-Hexadecenoyl-[acp] | cytosol | 2.3.1.85, 2.3.1.86, 4.2.1.61 | gvg:HMPREF0421_21228 | -
Trans Hex-2-Enoyl-[Acp]-Reductase | Hexanoyl-ACP + NAD ⇌ (2E)-Hexenoyl-[acp] + NADH + H+ | cytosol | 1.3.1.9, 2.3.1.86 | gvg:HMPREF0421_21228 | -
Fatty-Acid Synthase | D-3-Hydroxyhexanoyl-[acp] ⇌ H2O + (2E)-Hexenoyl-[acp] | cytosol | 2.3.1.85, 2.3.1.86, 4.2.1.58 | gvg:HMPREF0421_21228 | -
2enoyl-acp reductase (c4:0) | Butyryl-ACP + NAD ⇌ But-2-enoyl-[acyl-carrier protein] + NADH + 2 H+ | cytosol | 1.3.1.9, 2.3.1.86 | gvg:HMPREF0421_21228 | -
Crotonoyl-[Acyl-Carrier-Protein] Hydratase | (R)-3-Hydroxybutanoyl-[acyl-carrier protein] ⇌ H2O + But-2-enoyl-[acyl-carrier protein] | cytosol | 4.2.1.58 | gvg:HMPREF0421_21228 | -
Acyl-Coenzyme A Ligase | Palmitate + ATP + CoA → Palmitoyl-CoA + PPi + AMP + H+ | cytosol | 6.2.1.3 | gvg:HMPREF0421_20805 or gvh:HMPREF9231_0620 or gvh:HMPREF9231_0834 | -
ACCOACr | ATP + Acetyl-CoA + H2CO3 → ADP + Phosphate + H+ + Malonyl-CoA | cytosol | 6.4.1.2 | gvg:HMPREF0421_21230 | -

Genes: gvg:HMPREF0421_21228, gvh:HMPREF9231_0565, gvg:HMPREF0421_20805, gvh:HMPREF9231_0620, gvh:HMPREF9231_0834, gvg:HMPREF0421_21230

Subsystem: Fatty acid biosynthesis